ZS_bin_12_pep (JianfengLiu1/Biohydrogen_GEMs_iMeta): Transport, Inner Membrane
Organism: an organism or community that the file does not name
45 reactions and 22 genes.
The model file names no subsystems; reactions are grouped by the subsystem or pathway that their identifiers have in BiGG, VMH, KEGG or MetaCyc, so a group may be only a fragment of its pathway.

reaction | equation | compartment | EC | gene rule | PMID
12DGR140tipp: 1,2 diacylglycerol transport via flipping (periplasm to cytoplasm, n-C14:0) | 1,2-Diacyl-sn-glycerol (ditetradecanoyl, n-C14:0) [periplasm] => 1,2-Diacyl-sn-glycerol (ditetradecanoyl, n-C14:0) [cytosol] | several | - | - | -
12DGR160tipp: 1,2 diacylglycerol transport via flipping (periplasm to cytoplasm, n-C16:0) | 1,2-Diacyl-sn-glycerol (dihexadecanoyl, n-C16:0) [periplasm] => 1,2-Diacyl-sn-glycerol (dihexadecanoyl, n-C16:0) [cytosol] | several | - | - | -
12DGR161tipp: 1,2 diacylglycerol transport via flipping (periplasm to cytoplasm, n-C16:1) | 1,2-Diacyl-sn-glycerol (dihexadec-9-enoyl, n-C16:1) [periplasm] => 1,2-Diacyl-sn-glycerol (dihexadec-9-enoyl, n-C16:1) [cytosol] | several | - | - | -
12DGR180tipp: 1,2 diacylglycerol transport via flipping (periplasm to cytoplasm, n-C18:0) | 1,2-Diacyl-sn-glycerol (dioctadecanoyl, n-C18:0) [periplasm] => 1,2-Diacyl-sn-glycerol (dioctadecanoyl, n-C18:0) [cytosol] | several | - | - | -
12DGR181tipp: 1,2 diacylglycerol transport via flipping (periplasm to cytoplasm, n-C18:1) | 1,2-Diacyl-sn-glycerol (dioctadec-11-enoyl, n-C18:1) [periplasm] => 1,2-Diacyl-sn-glycerol (dioctadec-11-enoyl, n-C18:1) [cytosol] | several | - | - | -
2AGPG161tipp: 2-Acyl-sn-glycero-3-phosphoglycerol (n-C16:1) transporter via facilitated diffusion (periplasm) | 2-Acyl-sn-glycero-3-phosphoglycerol (n-C16:1) [periplasm] => 2-Acyl-sn-glycero-3-phosphoglycerol (n-C16:1) [cytosol] | several | - | - | -
ACALDtpp: Acetaldehyde reversible transport (periplasm) | Acetaldehyde [periplasm] <=> Acetaldehyde [cytosol] | several | - | none (spontaneous) | -
CA2abcpp: Calcium transport via ABC system (periplasm) | ATP [cytosol] + Calcium [periplasm] + H2O [cytosol] => ADP [cytosol] + Calcium [cytosol] + H+ [cytosol] + Phosphate [cytosol] | several | 3.6.3.8 | ZS_bin_12_GM001209 | -
CD2t4pp: Cadmium (Cd+2) transport out via proton antiport (periplasm) | Cadmium [cytosol] + H+ [periplasm] + Potassium [periplasm] => Cadmium [periplasm] + H+ [cytosol] + Potassium [cytosol] | several | - | ZS_bin_12_GM001934 or (ZS_bin_12_GM001164 and ZS_bin_12_GM001165 and ZS_bin_12_GM001166) | -
CO2tpp: CO2 transporter via diffusion (periplasm) | CO2 [periplasm] <=> CO2 [cytosol] | several | - | none (spontaneous) | -
COBALTt4pp: Cobalt transport out via proton antiporter (periplasm) | Co2+ [cytosol] + H+ [periplasm] + Potassium [periplasm] => Co2+ [periplasm] + H+ [cytosol] + Potassium [cytosol] | several | - | ZS_bin_12_GM001934 or (ZS_bin_12_GM001164 and ZS_bin_12_GM001165 and ZS_bin_12_GM001166) | -
CUabcpp: Copper transport via ABC system (periplasm) | ATP [cytosol] + Copper [periplasm] + H2O [cytosol] => ADP [cytosol] + Copper [cytosol] + H+ [cytosol] + Phosphate [cytosol] | several | 3.6.3.4 | ZS_bin_12_GM000120 or (ZS_bin_12_GM000649 and ZS_bin_12_GM000650) | -
Cotpp: Co transport via diffusion (periplasm to cytosol) | Carbon monoxide [periplasm] <=> Carbon monoxide [cytosol] | several | - | none (spontaneous) | -
FALDtpp: Formaldehyde transport via diffusion (periplasm) | Formaldehyde [periplasm] <=> Formaldehyde [cytosol] | several | - | none (spontaneous) | -
FE2t4pp: Iron(II) transport out via antiport (periplasm) | Fe2+ [cytosol] + H+ [periplasm] + Potassium [periplasm] => Fe2+ [periplasm] + H+ [cytosol] + Potassium [cytosol] | several | - | ZS_bin_12_GM001934 or (ZS_bin_12_GM001164 and ZS_bin_12_GM001165 and ZS_bin_12_GM001166) | -
GLYC3Pt6pp: Glycerol-3-phosphate : phosphate antiporter (periplasm) | Glycerol 3-phosphate [periplasm] + Phosphate [cytosol] => Glycerol 3-phosphate [cytosol] + Phosphate [periplasm] | several | - | ZS_bin_12_GM002143 | -
GLYCtpp: Glycerol transport via channel (periplasm) | Glycerol [cytosol] <=> Glycerol [periplasm] | several | - | none (spontaneous) | -
H2Otpp: H2O transport via diffusion (periplasm) | H2O [periplasm] <=> H2O [cytosol] | several | - | none (spontaneous) | -
H2tpp: Hydrogen transport diffusion (periplasm) | Hydrogen [periplasm] <=> Hydrogen [cytosol] | several | - | ZS_bin_12_GM002113 (can also be spontaneous) | -
ILEabcpp: L-isoleucine transport via ABC system (periplasm) | ATP [cytosol] + H2O [cytosol] + L-Isoleucine [periplasm] => ADP [cytosol] + H+ [cytosol] + L-Isoleucine [cytosol] + Phosphate [cytosol] | several | - | ZS_bin_12_GM002299 and ZS_bin_12_GM002300 and ZS_bin_12_GM002301 and ZS_bin_12_GM002302 and ZS_bin_12_GM002303 | -
LEUabcpp: L-leucine transport via ABC system (periplasm) | ATP [cytosol] + H2O [cytosol] + L-Leucine [periplasm] => ADP [cytosol] + H+ [cytosol] + L-Leucine [cytosol] + Phosphate [cytosol] | several | - | ZS_bin_12_GM002299 and ZS_bin_12_GM002300 and ZS_bin_12_GM002301 and ZS_bin_12_GM002302 and ZS_bin_12_GM002303 | -
MEOHtrpp: Methanol reversible transport via diffusion (periplasm) | Methanol [periplasm] <=> Methanol [cytosol] | several | - | none (spontaneous) | -
MGt2pp: Magnesium transport in via proton symport (periplasm) | H+ [periplasm] + Magnesium [periplasm] => H+ [cytosol] + Magnesium [cytosol] | several | - | ZS_bin_12_GM001339 | -
MNt2pp: Manganese (Mn+2) transport in via proton symport (periplasm) | H+ [periplasm] + Manganese [periplasm] => H+ [cytosol] + Manganese [cytosol] | several | - | ZS_bin_12_GM000650 or ZS_bin_12_GM001019 | -
N2trpp: Nitrogen exchange, diffusion (periplasm) | Nitrogen [periplasm] <=> Nitrogen [cytosol] | several | - | - | -
NI2t4pp: Nickel transport out via antiport (periplasm) | H+ [periplasm] + Potassium [periplasm] + Nickel [cytosol] => H+ [cytosol] + Potassium [cytosol] + Nickel [periplasm] | several | - | ZS_bin_12_GM001934 or (ZS_bin_12_GM001164 and ZS_bin_12_GM001165 and ZS_bin_12_GM001166) | -
OXAtpp: OxalateH antiporter  periplasm | H+ [periplasm] + Oxalate [cytosol] => H+ [cytosol] + Oxalate [periplasm] | several | - | - | -
PA120abcpp: Phosphatidate transport via ABC system (n-C12:0, periplasm) | ATP [cytosol] + H2O [cytosol] + 1,2-didodecanoyl-sn-glycerol 3-phosphate [cytosol] => ADP [cytosol] + H+ [cytosol] + 1,2-didodecanoyl-sn-glycerol 3-phosphate [periplasm] + Phosphate [cytosol] | several | - | ZS_bin_12_GM001277 or ZS_bin_12_GM002221 | -
PA140abcpp: Phosphatidate transport via ABC system (n-C14:0, periplasm) | ATP [cytosol] + H2O [cytosol] + 1,2-ditetradecanoyl-sn-glycerol 3-phosphate [cytosol] => ADP [cytosol] + H+ [cytosol] + 1,2-ditetradecanoyl-sn-glycerol 3-phosphate [periplasm] + Phosphate [cytosol] | several | - | ZS_bin_12_GM002221 | -
PA160abcpp: Phosphatidate transport via ABC system (n-C16:0, periplasm) | ATP [cytosol] + H2O [cytosol] + 1,2-dihexadecanoyl-sn-glycerol 3-phosphate [cytosol] => ADP [cytosol] + H+ [cytosol] + 1,2-dihexadecanoyl-sn-glycerol 3-phosphate [periplasm] + Phosphate [cytosol] | several | - | ZS_bin_12_GM001277 or ZS_bin_12_GM002221 | -
PA161abcpp: Phosphatidate transport via ABC system (n-C16:1, periplasm) | ATP [cytosol] + H2O [cytosol] + 1,2-dihexadec-9-enoyl-sn-glycerol 3-phosphate [cytosol] => ADP [cytosol] + H+ [cytosol] + 1,2-dihexadec-9-enoyl-sn-glycerol 3-phosphate [periplasm] + Phosphate [cytosol] | several | - | ZS_bin_12_GM001277 or ZS_bin_12_GM002221 | -
PA180abcpp: Phosphatidate transport via ABC system (n-C18:0, periplasm) | ATP [cytosol] + H2O [cytosol] + 1,2-dioctadecanoyl-sn-glycerol 3-phosphate [cytosol] => ADP [cytosol] + H+ [cytosol] + 1,2-dioctadecanoyl-sn-glycerol 3-phosphate [periplasm] + Phosphate [cytosol] | several | - | ZS_bin_12_GM001277 or ZS_bin_12_GM002221 | -
PA181abcpp: Phosphatidate transport via ABC system (n-C18:1, periplasm) | ATP [cytosol] + H2O [cytosol] + 1,2-dioctadec-11-enoyl-sn-glycerol 3-phosphate [cytosol] => ADP [cytosol] + H+ [cytosol] + 1,2-dioctadec-11-enoyl-sn-glycerol 3-phosphate [periplasm] + Phosphate [cytosol] | several | - | ZS_bin_12_GM001277 or ZS_bin_12_GM002221 | -
PE161abcpp: Phosphatidylethanolamine transport via ABC system (n-C16:1, periplasm) | ATP [cytosol] + H2O [cytosol] + Phosphatidylethanolamine (dihexadec-9enoyl, n-C16:1) [cytosol] => ADP [cytosol] + H+ [cytosol] + Phosphatidylethanolamine (dihexadec-9enoyl, n-C16:1) [periplasm] + Phosphate [cytosol] | several | - | ZS_bin_12_GM001277 or ZS_bin_12_GM002221 | -
PG161abcpp: Phosphatidylglycerol transport via ABC system (n-C16:1, periplasm) | ATP [cytosol] + H2O [cytosol] + Phosphatidylglycerol (dihexadec-9-enoyl, n-C16:1) [cytosol] => ADP [cytosol] + H+ [cytosol] + Phosphatidylglycerol (dihexadec-9-enoyl, n-C16:1) [periplasm] + Phosphate [cytosol] | several | - | ZS_bin_12_GM001277 or ZS_bin_12_GM002221 | -
PGP161abcpp: Phosphatidylglycerophosphate transport via ABC system (n-C16:1, periplasm) | ATP [cytosol] + H2O [cytosol] + Phosphatidylglycerophosphate (dihexadec-9-enoyl, n-C16:1) [cytosol] => ADP [cytosol] + H+ [cytosol] + Phosphatidylglycerophosphate (dihexadec-9-enoyl, n-C16:1) [periplasm] + Phosphate [cytosol] | several | - | ZS_bin_12_GM001277 or ZS_bin_12_GM002221 | -
PPA_1pp: Inorganic diphosphatase (one proton translocation) (periplasm) | H2O [cytosol] + Diphosphate [cytosol] => H+ [periplasm] + 2 Phosphate [cytosol] | several | 3.6.1.1 | ZS_bin_12_GM001736 | -
XTSNt2rpp: Xanthosine transport via proton symport (periplasm) | H+ [periplasm] + Xanthosine [periplasm] => H+ [cytosol] + Xanthosine [cytosol] | several | - | ZS_bin_12_GM000630 | -
ZN2t4pp: Zinc transport out via antiport (periplasm) | H+ [periplasm] + Potassium [periplasm] + Zinc [cytosol] => H+ [cytosol] + Potassium [cytosol] + Zinc [periplasm] | several | - | ZS_bin_12_GM001934 or (ZS_bin_12_GM001164 and ZS_bin_12_GM001165 and ZS_bin_12_GM001166) | -
ASO4rt2rpp: Arsenate reversible transport via symport (periplasm) | Arsenate [periplasm] + H+ [periplasm] => Arsenate [cytosol] + H+ [cytosol] | several | - | ZS_bin_12_GM002093 | -
ASO4t4pp: Arsenate transporter via sodium antiport (periplasm) | Arsenate [cytosol] + Sodium [periplasm] => Arsenate [periplasm] + Sodium [cytosol] | several | - | - | -
INSt2pp: Inosine transport in via proton symport (periplasm) | H+ [periplasm] + Inosine [periplasm] => H+ [cytosol] + Inosine [cytosol] | several | - | ZS_bin_12_GM000630 | -
INSt3pp: Inosine transport out via proton antiport (perisplasm) | H+ [periplasm] + Inosine [cytosol] => H+ [cytosol] + Inosine [periplasm] | several | - | - | -
VALabcpp: L-valine transport via ABC system (periplasm) | ATP [cytosol] + H2O [cytosol] + L-Valine [periplasm] => ADP [cytosol] + H+ [cytosol] + Phosphate [cytosol] + L-Valine [cytosol] | several | - | ZS_bin_12_GM002299 and ZS_bin_12_GM002300 and ZS_bin_12_GM002301 and ZS_bin_12_GM002302 and ZS_bin_12_GM002303 | -
VALt3pp: L-valine transport out via proton antiport (periplasm) | H+ [periplasm] + L-Valine [cytosol] => H+ [cytosol] + L-Valine [periplasm] | several | - | - | -

Genes: ZS_bin_12_GM002093, ZS_bin_12_GM001209, ZS_bin_12_GM001934, ZS_bin_12_GM001164, ZS_bin_12_GM001165, ZS_bin_12_GM001166, ZS_bin_12_GM000120, ZS_bin_12_GM000649, ZS_bin_12_GM000650, ZS_bin_12_GM002143, ZS_bin_12_GM002113, ZS_bin_12_GM002299, ZS_bin_12_GM002300, ZS_bin_12_GM002301, ZS_bin_12_GM002302, ZS_bin_12_GM002303, ZS_bin_12_GM000630, ZS_bin_12_GM001339, ZS_bin_12_GM001019, ZS_bin_12_GM001277, ZS_bin_12_GM002221, ZS_bin_12_GM001736